One subsystem of AGORA2 Bacteroides fragilis 3 1 12, a genome-scale metabolic model of Bacteroides fragilis 3 1 12, version 2.01: 12 reactions and 14 genes.

- D-Fructose 1-phosphate <-> Dihydroxyacetone phosphate + D-Glyceraldehyde in the cytosol. D-Fructose 1-Phosphate D-Glyceraldehyde-3-Phosphate-Lyase (EC 4.1.2.13), encoded by 457424.5.peg.3346.
- L-Fuculose 1-phosphate <-> Dihydroxyacetone phosphate + (S)-lactaldehyde in the cytosol. L-fuculose 1-phosphate aldolase (EC 4.1.2.17), encoded by 457424.5.peg.2681.
- L-fucose <-> L-fuculose in the cytosol. L-fucose isomerase (EC 5.3.1.25), encoded by 457424.5.peg.2683.
- ATP + L-fuculose -> ADP + L-Fuculose 1-phosphate + H+ in the cytosol. L-fuculokinase (EC 2.7.1.51), encoded by 457424.5.peg.2680.
- GDP-4-dehydro-6-deoxy-alpha-D-mannose(2-) + H+ + NADPH -> GDP-L-fucose(2-) + NADP+ in the cytosol. GDP-L-Fucose Synthase (EC 1.1.1.271), encoded by 457424.5.peg.463.
- ATP + D-Mannose -> ADP + H+ + D-Mannose 6-phosphate in the cytosol. Hexokinase (D-Mannose:ATP) (EC 2.7.1.1, 2.7.1.7), no gene assigned.
- D-Mannose 6-phosphate <-> D-Fructose 6-phosphate in the cytosol. Mannose-6-Phosphate Isomerase (EC 5.3.1.8), encoded by 457424.5.peg.321.
- D-Mannose 1-phosphate <-> D-Mannose 6-phosphate in the cytosol. Phosphomannomutase (EC 5.4.2.8), encoded by 457424.5.peg.3654.
- GDP + H+ + D-Mannose 1-phosphate -> GDP-alpha-D-mannose(2-) + phosphate in the cytosol. Mannose-1-Phosphate Guanylyltransferase (GDP) (EC 2.7.7.22), encoded by 457424.5.peg.2958 or 457424.5.peg.4132.
- H2O + mannotriose (beta-1,4) <-> D-Galactose + Melibiose in the cytosol. Alpha-galactosidase (EC 3.2.1.22), encoded by 457424.5.peg.152 or 457424.5.peg.2660 or 457424.5.peg.2665 or 457424.5.peg.4062.
- D-glucose <-> D-Fructose in the cytosol. xylose isomerase (EC 5.3.1.5), encoded by 457424.5.peg.1318.
- ATP + D-Fructose -> ADP + D-Fructose 6-phosphate + H+ in the cytosol. Hexokinase (D-Fructose:ATP) (EC 2.7.1.1, 2.7.1.4), no gene assigned.

Subsystem: Fructose and mannose metabolism